17453 (SBRG/Pseudomonas_putida_GEMs): Lipopolysaccharide/O-antigen Biosynthesis
Organism: an organism or community that the file does not name
4 reactions and 5 genes.
The model file names no subsystems; reactions are grouped by the subsystem or pathway that their identifiers have in BiGG, VMH, KEGG or MetaCyc, so a group may be only a fragment of its pathway.

- (R)-3-Hydroxydecanoyl-[acyl-carrier protein] + UDP-N-acetyl-D-glucosamine <-> Acyl carrier protein + UDP 3 O 3 hydroxydecanoyl N acetylglucosamine in the cytosol. UDP N acetylglucosamine acyltransferase hydroxydecanoyl (EC 2.3.1.129), encoded by PP_1915 and PP_1603.
- H2O + UDP 3 O 3 hydroxydecanoyl N acetylglucosamine -> Acetate + UDP 3 O 3 hydroxydecanoyl D glucosamine in the cytosol. UDP 3 O acetylglucosamine deacetylase hydroxydecanoil, encoded by PP_1343.
- (R)-3-Hydroxydodecanoyl-[acyl-carrier protein] + UDP 3 O 3 hydroxydecanoyl D glucosamine -> Acyl carrier protein + H+ + UDP 2 3 3 hydroxydode decanoyl glucosamine in the cytosol. UDP 3 O 3 hydroxymyristoyl glucosamine acyltransferase, encoded by PP_1601.
- 2 3 3 hydroxydode decanoyl beta D glucosaminyl 1 phosphate + UDP 2 3 3 hydroxydode decanoyl glucosamine -> H+ + Lipid A Disaccharide dode and decanoyl + UDP in the cytosol. Lipid A disaccaride synthase (EC 2.4.1.182), encoded by PP_1604.

Genes: PP_1604, PP_1601, PP_1915, PP_1603, PP_1343